One subsystem of Path2Models BMID000000140209, a genome-scale metabolic model of Frankia sp. (strain EuI1c): 12 reactions and 25 genes.
The model assigns no subsystems; reactions are grouped by the KEGG pathway of their KEGG reaction, so a group may be only a fragment of its pathway. Arrows are two-way because the pipeline did not curate directions.

1. 1-(5-phospho-D-ribosyl)-ATP:diphosphate phospho-alpha-D-ribosyl-transferase, EC 2.4.2.17
   ATP + 5-phosphoribosyl diphosphate ⇌ diphosphate(3-) + 1-(5-phospho-D-ribosyl)-ATP  (intracellular)
   Genes: FraEuI1c_0304 or MetaCyc_GHN6_309_MONOMER
   KEGG R01071

2. Phosphoribosyl-ATP pyrophosphohydrolase, EC 3.6.1.31
   H(+) + diphosphate(3-) + 1-(5-phosphoribosyl)-5'-AMP ⇌ 1-(5-phospho-D-ribosyl)-ATP + H2O  (intracellular)
   Genes: FraEuI1c_0303 or MetaCyc_GHN6_308_MONOMER
   KEGG R04035

3. 5-Amino-2-oxopentanoate:2-oxoglutarate aminotransferase, EC 2.6.1.9
   3-(imidazol-4-yl)-2-oxopropyl phosphate(2-) + L-glutamate ⇌ L-histidinol phosphate(1-) + 2-oxoglutarate  (intracellular)
   Genes: FraEuI1c_4992 or MetaCyc_GHN6_5029_MONOMER
   KEGG R03243

4. L-Histidinol-phosphate phosphohydrolase, EC 3.1.3.15
   L-histidinol(1+) + phosphate ⇌ L-histidinol phosphate(1-) + H2O  (intracellular)
   Genes: FraEuI1c_0789 or MetaCyc_GHN6_802_MONOMER
   KEGG R03013

5. D-erythro-1-(Imidazol-4-yl)glycerol 3-phosphate hydro-lyase, EC 4.2.1.19
   3-(imidazol-4-yl)-2-oxopropyl phosphate(2-) + H2O ⇌ D-erythro-1-(imidazol-4-yl)glycerol 3-phosphate(2-)  (intracellular)
   Genes: FraEuI1c_4991 or MetaCyc_GHN6_5028_MONOMER
   KEGG R03457

6. R04558, EC 2.4.2.-, 4.1.3.-
   H(+) + D-erythro-1-(imidazol-4-yl)glycerol 3-phosphate(2-) + 5-amino-1-(5-phospho-D-ribosyl)imidazole-4-carboxamide(2-) + L-glutamate ⇌ 5-[(5-phospho-1-deoxy-D-ribulos-1-ylimino)methylamino]-1-(5-phospho-D-ribosyl)imidazole-4-carboxamide + L-glutamine zwitterion  (intracellular)
   Genes: FraEuI1c_4983 or FraEuI1c_4990 or MetaCyc_GHN6_5020_MONOMER
   KEGG R04558

7. N-(5'-Phospho-D-ribosylformimino)-5-amino-1- (5''-phospho-D-ribosyl)-4-imidazolecarboxamide ketol-isomerase, EC 5.3.1.16
   1-(5-phospho-D-ribosyl)-5-[(5-phospho-D-ribosylamino)methylideneamino]imidazole-4-carboxamide(4-) ⇌ 5-[(5-phospho-1-deoxy-D-ribulos-1-ylimino)methylamino]-1-(5-phospho-D-ribosyl)imidazole-4-carboxamide  (intracellular)
   Genes: FraEuI1c_4984 or MetaCyc_GHN6_5020_MONOMER
   KEGG R04640

8. 1-(5-phospho-D-ribosyl)-AMP 1,6-hydrolase, EC 3.5.4.19
   1-(5-phospho-D-ribosyl)-5-[(5-phospho-D-ribosylamino)methylideneamino]imidazole-4-carboxamide(4-) ⇌ 1-(5-phosphoribosyl)-5'-AMP + H2O  (intracellular)
   Genes: FraEuI1c_4975 or MetaCyc_GHN6_5012_MONOMER
   KEGG R04037

9. S-adenosyl-L-methionine:L-histidine N-methyltransferase, EC 2.1.1.-
   H(+) + S-adenosyl-L-homocysteine + N(pros)-methyl-L-histidine ⇌ L-histidine zwitterion + S-adenosyl-L-methionine  (intracellular)
   Genes: FraEuI1c_5873
   KEGG R01159

10. L-histidinal:NAD+ oxidoreductase, EC 1.1.1.23
   H2O + L-histidinal + NAD(+) ⇌ 2 H(+) + NADH(2-) + L-histidine zwitterion  (intracellular)
   Genes: FraEuI1c_4994 or MetaCyc_GHN6_5031_MONOMER
   KEGG R01163

11. Imidazole acetaldehyde:NAD+ oxidoreductase, EC 1.2.1.3
   2 H(+) + NADH(2-) + imidazole-4-acetate ⇌ imidazole-4-acetaldehyde + H2O + NAD(+)  (intracellular)
   Genes: FraEuI1c_1410 or FraEuI1c_2436 or FraEuI1c_4431 or FraEuI1c_4957 or FraEuI1c_5500 or FraEuI1c_5996
   KEGG R04065

12. L-Histidinol:NAD+ oxidoreductase, EC 1.1.1.23
   H(+) + NADH(2-) + L-histidinal ⇌ L-histidinol(1+) + NAD(+)  (intracellular)
   Genes: FraEuI1c_4994 or MetaCyc_GHN6_5031_MONOMER
   KEGG R03012

Subsystem: Histidine metabolism